# Cardiolipin Biosynthesis CL(a-13:0/18:2(9Z,11Z)/i-16:0/i-24:0) (SMP0043518, PW044422)

Organism: Homo sapiens
Category: Disease

## Description
Cardiolipin (CL) is an important component of the inner mitochondrial membrane where it constitutes about 20% of the total lipid composition. It is essential for the optimal function of numerous enzymes that are involved in mitochondrial energy metabolism. (Wikipedia) Cardiolipin biosynthesis occurs mainly in the mitochondria, but there also exists an alternative synthesis route for CDP-diacylglycerol that takes place in the endoplasmic reticulum. This second route may supplement this pathway. All membrane-localized enzymes are coloured dark green in the image. First, dihydroxyacetone phosphate (or glycerone phosphate) from glycolysis is used by the cytosolic enzyme glycerol-3-phosphate dehydrogenase [NAD(+)] to synthesize sn-glycerol 3-phosphate. Second, the mitochondrial outer membrane enzyme glycerol-3-phosphate acyltransferase esterifies an acyl-group to the sn-1 position of sn-glycerol 3-phosphate to form 1-acyl-sn-glycerol 3-phosphate (lysophosphatidic acid or LPA). Third, the enzyme 1-acyl-sn-glycerol-3-phosphate acyltransferase converts LPA into phosphatidic acid (PA or 1,2-diacyl-sn-glycerol 3-phosphate) by esterifying an acyl-group to the sn-2 position of the glycerol backbone. PA is then transferred to the inner mitochondrial membrane to continue cardiolipin synthesis. Fourth, magnesium-dependent phosphatidate cytidylyltransferase catalyzes the conversion of PA into CDP-diacylglycerol. Fifth, CDP-diacylglycerol--glycerol-3-phosphate 3-phosphatidyltransferase synthesizes phosphatidylglycerophosphate (PGP). Sixth, phosphatidylglycerophosphatase and protein-tyrosine phosphatase dephosphorylates PGP to form phosphatidylglycerol (PG). Last, cardiolipin synthase catalyzes the synthesis of cardiolipin by transferring a phosphatidyl group from a second CDP-diacylglycerol to PG. It requires a divalent metal cation cofactor. Newly synthesized cardiolipins undergo remodeling, a process carried out by the enzyme tafazzin. A mutated tafazzin gene disrupts this post-synthetic remodeling and causes Barth syndrome (BTHS), an X-linked human disease (PMID: 16973164). BTHS patients seem to lack acyl specificity and consequently, many potential cardiolipin species can exist (PMID: 16226238).

## Proteins
Phosphatidate cytidylyltransferase 2 (CDS2, O95674); Cardiolipin synthase (CRLS1, Q9UJA2); CDP-diacylglycerol--glycerol-3-phosphate 3-phosphatidyltransferase, mitochondrial (PGS1, Q32NB8); Glycerol-3-phosphate acyltransferase 1, mitochondrial (GPAM, Q9HCL2); Glycerol-3-phosphate dehydrogenase [NAD(+)], cytoplasmic (GPD1, P21695); Phosphatidylglycerophosphatase and protein-tyrosine phosphatase 1 (PTPMT1, Q8WUK0); 1-acyl-sn-glycerol-3-phosphate acyltransferase epsilon (AGPAT5, Q9NUQ2)

## Metabolites
(9Z,11Z)-Octadecadienoyl-CoA; Anteisotridecanoyl-CoA; CDP-DG(a-13:0/18:2(9Z,11Z)); CDP-DG(i-16:0/i-24:0); CL(a-13:0/18:2(9Z,11Z)/i-16:0/i-24:0); Coenzyme A; Cytidine monophosphate; Cytidine triphosphate; Dihydroxyacetone phosphate; Glycerol 3-phosphate; Hydrogen Ion; LPA(a-13:0/0:0); NAD; NADH; PA(a-13:0/18:2(9Z,11Z)); PG(a-13:0/18:2(9Z,11Z)); PGP(a-13:0/18:2(9Z,11Z)); Phosphate; Pyrophosphate; Water

## Steps
1. NADH + Dihydroxyacetone phosphate + Hydrogen Ion => NAD + Glycerol 3-phosphate; catalysed by Glycerol-3-phosphate dehydrogenase [NAD(+)], cytoplasmic (GPD1)
2. Anteisotridecanoyl-CoA + Glycerol 3-phosphate => Coenzyme A + LPA(a-13:0/0:0); catalysed by Glycerol-3-phosphate acyltransferase 1, mitochondrial (GPAM)
3. LPA(a-13:0/0:0) + (9Z,11Z)-Octadecadienoyl-CoA => Coenzyme A + PA(a-13:0/18:2(9Z,11Z)); catalysed by 1-acyl-sn-glycerol-3-phosphate acyltransferase epsilon (AGPAT5)
4. Cytidine triphosphate + PA(a-13:0/18:2(9Z,11Z)) => CDP-DG(a-13:0/18:2(9Z,11Z)) + Pyrophosphate; catalysed by Phosphatidate cytidylyltransferase 2 (CDS2); EC 2.7.7.41
5. CDP-DG(a-13:0/18:2(9Z,11Z)) + Glycerol 3-phosphate => Cytidine monophosphate + PGP(a-13:0/18:2(9Z,11Z)); catalysed by CDP-diacylglycerol--glycerol-3-phosphate 3-phosphatidyltransferase, mitochondrial (PGS1); EC 2.7.8.5
6. Water + PGP(a-13:0/18:2(9Z,11Z)) => PG(a-13:0/18:2(9Z,11Z)) + Phosphate; catalysed by Phosphatidylglycerophosphatase and protein-tyrosine phosphatase 1 (PTPMT1)
7. PG(a-13:0/18:2(9Z,11Z)) + CDP-DG(i-16:0/i-24:0) => Cytidine monophosphate + CL(a-13:0/18:2(9Z,11Z)/i-16:0/i-24:0); catalysed by Cardiolipin synthase (CRLS1)

## Linked pathways
Glycolysis via Dihydroxyacetone phosphate

## References
PMID 16678169, PMID 21173190, PMID 22409430, PMID 18238778, PMID 16460752, PMID 24549054, PMID 7772607, PMID 14702039, PMID 17974005